# Alanine, aspartate and glutamate metabolism - Ehrlichia chaffeensis Jax
KEGG pathway echj00250
Organism: Ehrlichia chaffeensis Jax (Prokaryotes > Bacteria > Alphaproteobacteria > Ehrlichia)
Projected from a reference pathway through KEGG orthologs, so not all of it need apply to this organism.
Class: Metabolism > Amino acid metabolism

[Reactions]
  L-Glutamate <=> Ammonia + 2-Oxoglutarate. L-Glutamate + NAD+ + H2O <=> 2-Oxoglutarate + Ammonia + NADH + H+ (R00243, EC 1.4.1.2). Catalysed by glutamate dehydrogenase: ECHJAX_0371.
  L-Glutamate => L-Glutamine. ATP + L-Glutamate + Ammonia <=> ADP + Orthophosphate + L-Glutamine (R00253, EC 6.3.1.2). Catalysed by glutamine synthetase: ECHJAX_0178, glnA (ECHJAX_0996).
  L-Glutamine => Ammonia + L-Glutamate. L-Glutamine + H2O <=> L-Glutamate + Ammonia (R00256, EC 3.5.1.2, 6.3.5.5). Catalysed by carbamoyl-phosphate synthase large subunit: carB (ECHJAX_0735); carbamoyl-phosphate synthase small subunit: carA (ECHJAX_0618); phosphoribosylformylglycinamidine synthase subunit PurQ / glutaminase: ECHJAX_0752.
  L-Glutamine => Carbamoyl phosphate. 2 ATP + L-Glutamine + HCO3- + H2O <=> 2 ADP + Orthophosphate + L-Glutamate + Carbamoyl phosphate (R00575, EC 6.3.5.5). Catalysed by carbamoyl-phosphate synthase large subunit: carB; carbamoyl-phosphate synthase small subunit: carA.
  (S)-1-Pyrroline-5-carboxylate <=> L-Glutamate. (S)-1-Pyrroline-5-carboxylate + NAD+ + 2 H2O <=> L-Glutamate + NADH + H+ (R00707, EC 1.2.1.88). Catalysed by RHH-type transcriptional regulator, proline utilization regulon repressor / proline dehydrogenase / delta 1-pyrroline-5-carboxylate dehydrogenase: ECHJAX_0466.
  (S)-1-Pyrroline-5-carboxylate <=> L-Glutamate. (S)-1-Pyrroline-5-carboxylate + NADP+ + 2 H2O <=> L-Glutamate + NADPH + H+ (R00708, EC 1.2.1.88). Catalysed by RHH-type transcriptional regulator, proline utilization regulon repressor / proline dehydrogenase / delta 1-pyrroline-5-carboxylate dehydrogenase: ECHJAX_0466.
  L-Aspartate <=> Oxaloacetate. L-Aspartate + 2-Oxoglutarate <=> Oxaloacetate + L-Glutamate (R00355, EC 2.6.1.1). Catalysed by aspartate aminotransferase: ECHJAX_0403.
  L-Aspartate => N6-(1,2-Dicarboxyethyl)-AMP. GTP + IMP + L-Aspartate <=> GDP + Orthophosphate + N6-(1,2-Dicarboxyethyl)-AMP (R01135, EC 6.3.4.4). Catalysed by adenylosuccinate synthase: purA (ECHJAX_0661).
  N6-(1,2-Dicarboxyethyl)-AMP => Fumarate. N6-(1,2-Dicarboxyethyl)-AMP <=> Fumarate + AMP (R01083, EC 4.3.2.2). Catalysed by adenylosuccinate lyase: purB (ECHJAX_0295).
  L-Aspartate => N-Carbamoyl-L-aspartate. Carbamoyl phosphate + L-Aspartate <=> Orthophosphate + N-Carbamoyl-L-aspartate (R01397, EC 2.1.3.2). Catalysed by aspartate carbamoyltransferase catalytic subunit: pyrB (ECHJAX_0512).
  L-Aspartate => N-(L-Arginino)succinate. ATP + L-Citrulline + L-Aspartate <=> AMP + Diphosphate + N-(L-Arginino)succinate (R01954, EC 6.3.4.5). Catalysed by argininosuccinate synthase: argG (ECHJAX_0453).
  N-(L-Arginino)succinate => Fumarate. N-(L-Arginino)succinate <=> Fumarate + L-Arginine (R01086, EC 4.3.2.1). Catalysed by argininosuccinate lyase: argH (ECHJAX_0221).

[Compounds on the reference map, across all species]
Ammonia; Pyruvate; L-Glutamate; 2-Oxoglutarate; Oxaloacetate; L-Alanine; Succinate; L-Aspartate; L-Glutamine; Fumarate; L-Asparagine; Citrate; Carbamoyl phosphate; Succinate semialdehyde; 4-Aminobutanoate; D-Glucosamine 6-phosphate; D-Aspartate; N-Carbamoyl-L-aspartate; 2-Oxoglutaramate; N-Acetyl-L-aspartate; 2-Oxosuccinamate; 5-Phosphoribosylamine; N-(L-Arginino)succinate; N6-(1,2-Dicarboxyethyl)-AMP; (S)-1-Pyrroline-5-carboxylate; N-Acetylaspartylglutamate; beta-Citryl-L-glutamate; N-Acetylaspartylglutamylglutamate

[Related pathways]
  Glycolysis / Gluconeogenesis; Citrate cycle (TCA cycle); Arginine biosynthesis; Purine metabolism; Pyrimidine metabolism; Glycine, serine and threonine metabolism; Monobactam biosynthesis; Lysine biosynthesis; Arginine and proline metabolism; D-Amino acid metabolism; Glutathione metabolism; Pyruvate metabolism; Glyoxylate and dicarboxylate metabolism; Butanoate metabolism; Nicotinate and nicotinamide metabolism; Pantothenate and CoA biosynthesis; Porphyrin metabolism; Nitrogen metabolism
